BO (cumbof/muODE): urea cycle
Organism: an organism or community that the file does not name
4 reactions and 5 genes.

- CO2 + H2O + 2 ATP + NH3 => 3 H+ + 2 ADP + Phosphate + Carbamoylphosphate in the cytosol. Carbon-dioxide:ammonia ligase (ADP-forming,carbamate-phosphorylating) (EC 6.3.4.16), encoded by CP012938_1_1171 or CP012938_1_3909. KEGG R00149; MetaNetX MNXR96884.
- ATP + L-Aspartate + Citrulline => 2 H+ + AMP + PPi + L-Argininosuccinate in the cytosol. L-Citrulline:L-aspartate ligase (AMP-forming) (EC 6.3.4.5), encoded by CP012938_1_3810. MetaNetX MNXR95949.
- L-Argininosuccinate <=> Fumarate + L-Arginine in the cytosol. 2-(Nomega-L-arginino)succinate arginine-lyase (fumarate-forming) (EC 4.3.2.1), encoded by CP012938_1_3776. MetaNetX MNXR95948.
- 2 ATP + H2CO3 + NH3 => 2 H+ + 2 ADP + Phosphate + Carbamoylphosphate in the cytosol. rxn07456 (EC 6.3.5.5), encoded by (CP012938_1_1171 or CP012938_1_3909) and CP012938_1_1172. KEGG R07641; MetaNetX MNXR96486.

Genes: CP012938_1_1171, CP012938_1_3909, CP012938_1_3776, CP012938_1_3810, CP012938_1_1172